Purine and Pyrimidine Biosynthesis in Zymomonas mobilis subsp. mobilis ZM4 = ATCC 31821
Subsystem of iZM4_478 (AaroncrowAries/eciZM547), a genome-scale metabolic model of Zymomonas mobilis subsp. mobilis ZM4 = ATCC 31821. It holds 21 reactions and 22 genes.
The model file names no subsystems; reactions are grouped by the subsystem or pathway that their identifiers have in BiGG, VMH, KEGG or MetaCyc, so a group may be only a fragment of its pathway.

1. adenylosuccinate synthase (ADSS), EC 6.3.4.4
   L-Aspartate + GTP + IMP => N6-(1,2-Dicarboxyethyl)-AMP + GDP + 2 H+ + Phosphate  (cytoplasm)
   Genes: ZMO1687

2. adenylsuccinate lyase (ADSL1r), EC 4.3.2.2
   N6-(1,2-Dicarboxyethyl)-AMP <=> AMP + Fumarate  (cytoplasm)
   Genes: ZMO0662

3. adenylosuccinate lyase (ADSL2r), EC 4.3.2.2
   (S)-2-[5-Amino-1-(5-phospho-D-ribosyl)imidazole-4-carboxamido]succinate <=> 5-Amino-1-(5-Phospho-D-ribosyl)imidazole-4-carboxamide + Fumarate  (cytoplasm)
   Genes: ZMO0662

4. phosphoribosylaminoimidazolecarboxamide formyltransferase (AICART), EC 2.1.2.3
   10-Formyltetrahydrofolate + 5-Amino-1-(5-Phospho-D-ribosyl)imidazole-4-carboxamide <=> 5-Formamido-1-(5-phospho-D-ribosyl)imidazole-4-carboxamide + 5,6,7,8-Tetrahydrofolate  (cytoplasm)
   Genes: ZMO0027

5. IMP cyclohydrolase (IMPC), EC 3.5.4.10
   H2O + IMP <=> 5-Formamido-1-(5-phospho-D-ribosyl)imidazole-4-carboxamide  (cytoplasm)
   Genes: ZMO0027

6. phosphoribosylglycinamide formyltransferase (GARFT), EC 2.1.2.2
   10-Formyltetrahydrofolate + N1-(5-Phospho-D-ribosyl)glycinamide <=> N2-Formyl-N1-(5-phospho-D-ribosyl)glycinamide + H+ + 5,6,7,8-Tetrahydrofolate  (cytoplasm)
   Genes: ZMO0708

7. phosphoribosylformylglycinamidine synthase (PRFGS), EC 6.3.5.3
   ATP + N2-Formyl-N1-(5-phospho-D-ribosyl)glycinamide + L-Glutamine + H2O => ADP + 2-(Formamido)-N1-(5-phospho-D-ribosyl)acetamidine + L-Glutamate + H+ + Phosphate  (cytoplasm)
   Genes: ZMO1531 and ZMO1532 and ZMO0820

8. phosphoribosylaminoimidazole synthase (PRAIS), EC 6.3.3.1
   ATP + 2-(Formamido)-N1-(5-phospho-D-ribosyl)acetamidine => ADP + 5-amino-1-(5-phospho-D-ribosyl)imidazole + 2 H+ + Phosphate  (cytoplasm)
   Genes: ZMO0709

9. phosphoribosylaminoimidazole carboxylase (AIRC2), EC 6.3.4.18
   5-amino-1-(5-phospho-D-ribosyl)imidazole + ATP + Bicarbonate => 5-phosphoribosyl-5-carboxyaminoimidazole + ADP + H+ + Phosphate  (cytoplasm)
   Genes: ZMO1421

10. phosphoribosylaminoimidazole carboxylase (mutase rxn) (AIRC3), EC 5.4.99.18
   5-amino-1-(5-phospho-D-ribosyl)imidazole-4-carboxylate <=> 5-phosphoribosyl-5-carboxyaminoimidazole  (cytoplasm)
   Genes: ZMO1420

11. Fumarate dependent DHORD (DHORDfum), EC 1.3.98.1
   (S)-Dihydroorotate + Fumarate => Orotate + Succinate  (cytoplasm)
   Genes: ZMO0120

12. orotate phosphoribosyltransferase (ORPT), EC 2.4.2.10
   Orotidine 5'-phosphate + Diphosphate <=> Orotate + 5-Phospho-alpha-D-ribose 1-diphosphate  (cytoplasm)
   Genes: ZMO1707

13. glutamine phosphoribosyldiphosphate amidotransferase (GLUPRT), EC 2.4.2.14
   L-Glutamine + H2O + 5-Phospho-alpha-D-ribose 1-diphosphate => L-Glutamate + Diphosphate + 5-Phospho-beta-D-ribosylamine  (cytoplasm)
   Genes: ZMO1557

14. phosphoribosylglycinamide synthase (PRAGSr), EC 6.3.4.13
   ATP + Glycine + 5-Phospho-beta-D-ribosylamine <=> ADP + N1-(5-Phospho-D-ribosyl)glycinamide + H+ + Phosphate  (cytoplasm)
   Genes: ZMO0299

15. aspartate carbamoyltransferase (ASPCT), EC 2.1.3.2
   L-Aspartate + Carbamoyl phosphate => N-Carbamoyl-L-aspartate + H+ + Phosphate  (cytoplasm)
   Genes: ZMO0791

16. dihydroorotase (DHORTS), EC 3.5.2.3
   (S)-Dihydroorotate + H2O <=> N-Carbamoyl-L-aspartate + H+  (cytoplasm)
   Genes: ZMO0792 or ZMO1689

17. CTP synthase (glutamine) (CTPS2), EC 6.3.4.2
   ATP + L-Glutamine + H2O + UTP => ADP + CTP + L-Glutamate + 2 H+ + Phosphate  (cytoplasm)
   Genes: ZMO0462

18. IMP dehydrogenase (IMPD), EC 1.1.1.205
   H2O + IMP + NAD+ => H+ + NADH + Xanthosine 5'-phosphate  (cytoplasm)
   Genes: ZMO1321

19. GMP synthase (GMPS2), EC 6.3.5.2
   ATP + L-Glutamine + H2O + Xanthosine 5'-phosphate => AMP + L-Glutamate + GMP + 2 H+ + Diphosphate  (cytoplasm)
   Genes: ZMO1267

20. orotidine-5'-phosphate decarboxylase (OMPDC), EC 4.1.1.23
   H+ + Orotidine 5'-phosphate => CO2 + UMP  (cytoplasm)
   Genes: ZMO0587

21. phosphoribosylaminoimidazolesuccinocarboxamide synthase (PRASCSi), EC 6.3.2.6
   5-amino-1-(5-phospho-D-ribosyl)imidazole-4-carboxylate + L-Aspartate + ATP => (S)-2-[5-Amino-1-(5-phospho-D-ribosyl)imidazole-4-carboxamido]succinate + ADP + H+ + Phosphate  (cytoplasm)
   Genes: ZMO1052

Genes: ZMO0662, ZMO1687, ZMO0027, ZMO1421, ZMO1420, ZMO0791, ZMO0462, ZMO0120, ZMO0792, ZMO1689, ZMO0708, ZMO1557, ZMO1267, ZMO1321, ZMO0587, ZMO1707, ZMO0299, ZMO0709, ZMO1052, ZMO1531, ZMO1532, ZMO0820